2702.469 (emmamglass/bacterialvaginosis_interactions): Ubiquinone and other terpenoid-quinone biosynthesis
Organism: Gardnerella vaginalis
7 reactions and 4 genes.
The model file names no subsystems; reactions are grouped by the subsystem or pathway that their identifiers have in BiGG, VMH, KEGG or MetaCyc, so a group may be only a fragment of its pathway.
Gene identifiers with a prefix, such as limn:HKT17_03515, appear to be sequence matches in KEGG and can belong to other species.

1. R08774, EC 2.1.1.201
   S-Adenosyl-L-methionine + 2-Polyprenyl-6-methoxy-1,4-benzoquinone ⇌ 2-Polyprenyl-3-methyl-6-methoxy-1,4-benzoquinone + S-Adenosyl-homocysteine + H+  (cytosol)
   Genes: limn:HKT17_03515

2. S-Adenosyl-L-Methione:Demethylmenaquinone Methyltransferase, EC 2.1.1.163
   2dmmq7 + S-Adenosyl-L-methionine ⇌ mql7 + S-Adenosyl-homocysteine + H+  (cytosol)
   Genes: limn:HKT17_03515

3. S-adenosyl-L-methione:demethylmenaquinol methyltransferase, EC 2.1.1.163
   Demethylmenaquinol + S-Adenosyl-L-methionine ⇌ Menaquinol + S-Adenosyl-homocysteine + H+  (cytosol)
   Genes: limn:HKT17_03515

4. rxn03397_c, EC 2.1.1.201
   2-Octaprenyl-6-methoxy-1,4-benzoquinone + S-Adenosyl-L-methionine → 2-Octaprenyl-3-methyl-6-methoxy-1,4-benzoquinone + S-Adenosyl-homocysteine + H+  (cytosol)
   Genes: limn:HKT17_03515

5. Tyrosine Transaminase, EC 2.6.1.1, 2.6.1.5, 2.6.1.57
   L-Tyrosine + 2-Oxoglutarate ⇌ L-Glutamate + p-hydroxyphenylpyruvate  (cytosol)
   Genes: gvg:HMPREF0421_20325 or gvh:HMPREF9231_0222

6. rxn04673, EC 2.5.1.-
   1-4-Dihydroxy-2-naphthoate + Phytyl diphosphate → Demethylphylloquinone + CO2 + PPi + 2 H+  (cytosol)
   Genes: gvh:HMPREF9231_0993

7. rxn04674, EC 2.1.1.163
   Demethylphylloquinone + S-Adenosyl-L-methionine → Vitamin K1 + S-Adenosyl-homocysteine + H+  (cytosol)
   Genes: limn:HKT17_03515

Genes: limn:HKT17_03515, gvg:HMPREF0421_20325, gvh:HMPREF9231_0222, gvh:HMPREF9231_0993